Microcystis_aeruginosa_DIANCHI905_net_KBase_model (jackmeersman/ComputationalBiologyResearch): Streptomycin biosynthesis
Organism: Microcystis aeruginosa FACHB-905 = DIANCHI905
6 reactions and 17 genes.
The model file names no subsystems; reactions are grouped by the subsystem or pathway that their identifiers have in BiGG, VMH, KEGG or MetaCyc, so a group may be only a fragment of its pathway.

- Glucose-1-phosphate + TTP ⇌ PPi + dTDPglucose in the cytosol_0. dTTP:alpha-D-glucose-1-phosphate thymidylyltransferase (EC 2.7.7.24), encoded by kb|g.25797.CDS.1674.
- dTDPglucose → H2O + dTDP-4-oxo-6-deoxy-D-glucose in the cytosol_0. dTDPglucose 4,6-hydro-lyase (EC 4.2.1.46), encoded by kb|g.25797.CDS.2009 or kb|g.25797.CDS.4147 or kb|g.25797.CDS.2654 or kb|g.25797.CDS.2975 or kb|g.25797.CDS.579 or kb|g.25797.CDS.2444 or kb|g.25797.CDS.3487 or kb|g.25797.CDS.4515.
- dTDP-4-oxo-6-deoxy-D-glucose ⇌ dTDP-4-oxo-L-rhamnose in the cytosol_0. dTDP-4-dehydro-6-deoxy-D-glucose 3,5-epimerase (EC 5.1.3.13), encoded by kb|g.25797.CDS.1838.
- NADP + dTDP-rhamnose ⇌ NADPH + H+ + dTDP-4-oxo-L-rhamnose in the cytosol_0. dTDP-6-deoxy-L-mannose:NADP+ 4-oxidoreductase (EC 1.1.1.133), encoded by ((kb|g.25797.CDS.1145 or kb|g.25797.CDS.1806)) or ((kb|g.25797.CDS.1145 or kb|g.25797.CDS.1806)).
- H2O + Inositol 3-phosphate → Phosphate + L-Inositol in the cytosol_0. 1D myo Inositol 3 phosphate phosphohydrolase (EC 3.1.3.25), encoded by kb|g.25797.CDS.3434.
- ATP + D-Glucose ⇌ ADP + H+ + D-glucose-6-phosphate in the cytosol_0. ATP:D-glucose 6-phosphotransferase (EC 2.7.1.1, 2.7.1.2), encoded by kb|g.25797.CDS.884 or kb|g.25797.CDS.1162 or kb|g.25797.CDS.1264 or kb|g.25797.CDS.4199.

Genes: kb|g.25797.CDS.1838, kb|g.25797.CDS.2009, kb|g.25797.CDS.4147, kb|g.25797.CDS.2654, kb|g.25797.CDS.2975, kb|g.25797.CDS.579, kb|g.25797.CDS.2444, kb|g.25797.CDS.3487, kb|g.25797.CDS.4515, kb|g.25797.CDS.1674, kb|g.25797.CDS.3434, kb|g.25797.CDS.884, kb|g.25797.CDS.1162, kb|g.25797.CDS.1264, kb|g.25797.CDS.4199, kb|g.25797.CDS.1145, kb|g.25797.CDS.1806